Nucleotide metabolism - Delftia lacustris
KEGG pathway dla01232
Organism: Delftia lacustris (Prokaryotes > Bacteria > Betaproteobacteria > Delftia)
Genes are placed on KEGG's reference pathway by orthology. The organism may not use every step.
Class: Pathway map

## Deoxyribonucleotide biosynthesis, ADP/GDP/CDP/UDP => dATP/dGTP/dCTP/dUTP (module M00053, complete in this genome)
Step 1: ADP => dADP. dADP + Thioredoxin disulfide + H2O <=> Thioredoxin + ADP (R02017, EC 1.17.4.1). Catalysed by ribonucleoside-diphosphate reductase alpha chain: I6G47_17145, I6G47_18990, I6G47_32425; ribonucleoside-diphosphate reductase beta chain: I6G47_17150.
Step 2: dADP <=> dATP. ATP + dADP <=> ADP + dATP (R01137, EC 2.7.4.6). Catalysed by nucleoside-diphosphate kinase: ndk (I6G47_30920).
Step 3: New starting compound: GDP => dGDP. dGDP + Thioredoxin disulfide + H2O <=> GDP + Thioredoxin (R02019, EC 1.17.4.1). Catalysed by ribonucleoside-diphosphate reductase alpha chain: I6G47_17145, I6G47_18990, I6G47_32425; ribonucleoside-diphosphate reductase beta chain: I6G47_17150.
Step 4: dGDP <=> dGTP. ATP + dGDP <=> ADP + dGTP (R01857, EC 2.7.4.6). Catalysed by nucleoside-diphosphate kinase: ndk.
Step 5: New starting compound: CDP => dCDP. dCDP + Thioredoxin disulfide + H2O <=> Thioredoxin + CDP (R02024, EC 1.17.4.1). Catalysed by ribonucleoside-diphosphate reductase alpha chain: I6G47_17145, I6G47_18990, I6G47_32425; ribonucleoside-diphosphate reductase beta chain: I6G47_17150.
Step 6: dCDP <=> dCTP. ATP + dCDP <=> ADP + dCTP (R02326, EC 2.7.4.6). Catalysed by nucleoside-diphosphate kinase: ndk.
Step 7: New starting compound: UDP <=> dUDP. dUDP + Thioredoxin disulfide + H2O <=> Thioredoxin + UDP (R02018, EC 1.17.4.1). Catalysed by ribonucleoside-diphosphate reductase alpha chain: I6G47_17145, I6G47_18990, I6G47_32425; ribonucleoside-diphosphate reductase beta chain: I6G47_17150.
Step 8: dUDP <=> dUTP. ATP + dUDP <=> ADP + dUTP (R02331, EC 2.7.4.6). Catalysed by nucleoside-diphosphate kinase: ndk.

## Pyrimidine deoxyribonucleotide biosynthesis, UDP => dTTP (module M00938, complete in this genome)
Step 1: UDP <=> dUDP. Reaction R02018 (I6G47_17145, I6G47_18990, I6G47_32425, I6G47_17150), as in step 7 of module M00053.
Step 2: dUDP <=> dUTP. Reaction R02331 (ndk), as in step 8 of module M00053.
Step 3: dUTP => dUMP. dUTP + H2O <=> dUMP + Diphosphate (R02100, EC 3.6.1.23). Catalysed by dUTP diphosphatase: dut (I6G47_30525).
Step 4: dUMP => dTMP. dUMP + 5,10-Methylenetetrahydrofolate <=> Dihydrofolate + dTMP (R02101, EC 2.1.1.45). Catalysed by thymidylate synthase: I6G47_31205.
Step 5: dTMP => dTDP. ATP + dTMP <=> ADP + dTDP (R02094, EC 2.7.4.9). Catalysed by dTMP kinase: I6G47_06730.
Step 6: dTDP <=> dTTP. ATP + dTDP <=> ADP + dTTP (R02093, EC 2.7.4.6). Catalysed by nucleoside-diphosphate kinase: ndk.

## Guanine ribonucleotide biosynthesis, IMP => GDP,GTP (module M00050, complete in this genome)
Step 1: IMP => Xanthosine 5'-phosphate. IMP + NAD+ + H2O <=> Xanthosine 5'-phosphate + NADH + H+ (R01130, EC 1.1.1.205). Catalysed by IMP dehydrogenase: guaB (I6G47_08655).
Step 2: Xanthosine 5'-phosphate => GMP. ATP + Xanthosine 5'-phosphate + Ammonia <=> AMP + Diphosphate + GMP (R01230, EC 6.3.5.2). Catalysed by GMP synthase (glutamine-hydrolysing): I6G47_05550, I6G47_07455, guaA (I6G47_08630). Alternatively: ATP + Xanthosine 5'-phosphate + L-Glutamine + H2O <=> AMP + Diphosphate + GMP + L-Glutamate (R01231, EC 6.3.5.2). Catalysed by GMP synthase (glutamine-hydrolysing): I6G47_05550, I6G47_07455, guaA.
Step 3: GMP <=> GDP. ATP + GMP <=> ADP + GDP (R00332, EC 2.7.4.8). Catalysed by guanylate kinase: gmk (I6G47_14415).
Step 4: GDP <=> GTP. ATP + GDP <=> ADP + GTP (R00330, EC 2.7.4.6). Catalysed by nucleoside-diphosphate kinase: ndk.

## Pyrimidine ribonucleotide biosynthesis, UMP => UDP/UTP,CDP/CTP (module M00052, complete in this genome)
Step 1: UMP <=> UDP. ATP + UMP <=> ADP + UDP (R00158, EC 2.7.4.22). Catalysed by uridylate kinase: I6G47_31345.
Step 2: UDP <=> UTP. ATP + UDP <=> ADP + UTP (R00156, EC 2.7.4.6). Catalysed by nucleoside-diphosphate kinase: ndk.
Step 3: UTP => CTP. ATP + UTP + Ammonia <=> ADP + Orthophosphate + CTP (R00571, EC 6.3.4.2). Catalysed by CTP synthase: I6G47_30510. Alternatively: ATP + UTP + L-Glutamine + H2O <=> ADP + Orthophosphate + CTP + L-Glutamate (R00573, EC 6.3.4.2). Catalysed by CTP synthase: I6G47_30510.
Step 4: CTP <=> CDP. ATP + CDP <=> ADP + CTP (R00570, EC 2.7.4.6). Catalysed by nucleoside-diphosphate kinase: ndk.

## Adenine ribonucleotide degradation, AMP => Urate (module M00958, complete in this genome)
Step 1: AMP => IMP. Reaction R00181. No gene is listed for this step.
Step 2: IMP => Inosine. IMP + H2O <=> Inosine + Orthophosphate (R01126, EC 3.1.3.5). Catalysed by 5'-nucleotidase: I6G47_27095; 5'/3'-nucleotidase: surE (I6G47_30890); 5'-nucleotidase / UDP-sugar diphosphatase: I6G47_26985.
Step 3: From the substrate of step 1: AMP => Adenosine. AMP + H2O <=> Adenosine + Orthophosphate (R00183, EC 3.1.3.5). Catalysed by 5'-nucleotidase: I6G47_27095; 5'/3'-nucleotidase: surE; 5'-nucleotidase / UDP-sugar diphosphatase: I6G47_26985.
Step 4: Adenosine => Inosine. Adenosine + H2O <=> Inosine + Ammonia (R01560, EC 3.5.4.4). Catalysed by purine-nucleoside/S-methyl-5'-thioadenosine phosphorylase / adenosine deaminase: I6G47_06090.
Step 5: Inosine <=> Hypoxanthine. Inosine + Orthophosphate <=> Hypoxanthine + alpha-D-Ribose 1-phosphate (R01863, EC 2.4.2.1). Catalysed by purine-nucleoside phosphorylase: deoD (I6G47_25060); purine-nucleoside/S-methyl-5'-thioadenosine phosphorylase / adenosine deaminase: I6G47_06090; purine/pyrimidine-nucleoside phosphorylase: I6G47_00270.
Step 6: Hypoxanthine => Xanthine. Hypoxanthine + NAD+ + H2O <=> Xanthine + NADH + H+ (R01768, EC 1.17.1.4). Catalysed by xanthine dehydrogenase YagR molybdenum-binding subunit: I6G47_05165; xanthine dehydrogenase YagS FAD-binding subunit: I6G47_05160; xanthine dehydrogenase small subunit: xdhA (I6G47_26035); xanthine dehydrogenase large subunit: xdhB (I6G47_26040); xanthine dehydrogenase YagT iron-sulfur-binding subunit: paoA (I6G47_05155).
Step 7: Xanthine => Urate. Xanthine + NAD+ + H2O <=> Urate + NADH + H+ (R02103, EC 1.17.1.4). Catalysed by xanthine dehydrogenase YagR molybdenum-binding subunit: I6G47_05165; xanthine dehydrogenase YagS FAD-binding subunit: I6G47_05160; xanthine dehydrogenase small subunit: xdhA; xanthine dehydrogenase large subunit: xdhB; xanthine dehydrogenase YagT iron-sulfur-binding subunit: paoA.

## Adenine ribonucleotide biosynthesis, IMP => ADP,ATP (module M00049, complete in this genome)
Step 1: IMP => N6-(1,2-Dicarboxyethyl)-AMP. GTP + IMP + L-Aspartate <=> GDP + Orthophosphate + N6-(1,2-Dicarboxyethyl)-AMP (R01135, EC 6.3.4.4). Catalysed by adenylosuccinate synthase: I6G47_30990.
Step 2: N6-(1,2-Dicarboxyethyl)-AMP => AMP. N6-(1,2-Dicarboxyethyl)-AMP <=> Fumarate + AMP (R01083, EC 4.3.2.2). Catalysed by adenylosuccinate lyase: purB (I6G47_20365).
Step 3: AMP <=> ADP. ATP + AMP <=> 2 ADP (R00127, EC 2.7.4.3). Catalysed by adenylate kinase: adk (I6G47_06230).
Step 4: ADP <=> ATP. ATP + NDP <=> ADP + Nucleoside triphosphate (R00331, EC 2.7.4.6). Catalysed by nucleoside-diphosphate kinase: ndk.

## Guanine ribonucleotide degradation, GMP => Urate (module M00959, complete in this genome)
Step 1: GMP => Guanosine. GMP + H2O <=> Guanosine + Orthophosphate (R01227, EC 3.1.3.5). Catalysed by 5'-nucleotidase: I6G47_27095; 5'/3'-nucleotidase: surE; 5'-nucleotidase / UDP-sugar diphosphatase: I6G47_26985.
Step 2: Guanosine <=> Guanine. Guanosine + Orthophosphate <=> Guanine + alpha-D-Ribose 1-phosphate (R02147, EC 2.4.2.1). Catalysed by purine-nucleoside phosphorylase: deoD; purine-nucleoside/S-methyl-5'-thioadenosine phosphorylase / adenosine deaminase: I6G47_06090; purine/pyrimidine-nucleoside phosphorylase: I6G47_00270.
Step 3: Guanine => Xanthine. Guanine + H2O <=> Xanthine + Ammonia (R01676, EC 3.5.4.3). Catalysed by guanine deaminase: guaD (I6G47_11615), guaD (I6G47_13810).
Step 4: Xanthine => Urate. Reaction R02103 (I6G47_05165, I6G47_05160, xdhA, xdhB, paoA), as in step 7 of module M00958.

## Further reactions
- AMP => Adenine. AMP + H2O <=> Adenine + D-Ribose 5-phosphate (R00182, EC 3.2.2.4). Catalysed by AMP nucleosidase: I6G47_18525.
- Adenine <=> AMP. AMP + Diphosphate <=> Adenine + 5-Phospho-alpha-D-ribose 1-diphosphate (R00190, EC 2.4.2.7). Catalysed by adenine phosphoribosyltransferase: I6G47_21705.
- Adenine => Hypoxanthine. Adenine + H2O <=> Hypoxanthine + Ammonia (R01244, EC 3.5.4.2). Catalysed by adenine deaminase: I6G47_13825.
- GMP => IMP. IMP + Ammonia + NADP+ <=> GMP + NADPH + H+ (R01134, EC 1.7.1.7). Catalysed by GMP reductase: I6G47_29250.
- dGTP => Deoxyguanosine. dGTP + H2O <=> Deoxyguanosine + Triphosphate (R01856, EC 3.1.5.1). Catalysed by dGTPase: I6G47_27900.
- dGMP => Deoxyguanosine. dGMP + H2O <=> Deoxyguanosine + Orthophosphate (R01968, EC 3.1.3.5). Catalysed by 5'-nucleotidase: I6G47_27095; 5'/3'-nucleotidase: surE; 5'-nucleotidase / UDP-sugar diphosphatase: I6G47_26985.
- Deoxyguanosine <=> Guanine. Deoxyguanosine + Orthophosphate <=> Guanine + 2-Deoxy-D-ribose 1-phosphate (R01969, EC 2.4.2.1). Catalysed by purine-nucleoside phosphorylase: deoD.
- dGMP <=> dGDP. ATP + dGMP <=> ADP + dGDP (R02090, EC 2.7.4.8). Catalysed by guanylate kinase: gmk.
- Cytosine => Uracil. Cytosine + H2O <=> Uracil + Ammonia (R00974, EC 3.5.4.1). Catalysed by cytosine/creatinine deaminase: I6G47_31065.
- Uracil => UMP. UMP + Diphosphate <=> Uracil + 5-Phospho-alpha-D-ribose 1-diphosphate (R00966, EC 2.4.2.9). Catalysed by uracil phosphoribosyltransferase: upp (I6G47_06400); pyrimidine operon attenuation protein / uracil phosphoribosyltransferase: pyrR (I6G47_16760).
- UMP => Uridine. UMP + H2O <=> Uridine + Orthophosphate (R00963, EC 3.1.3.5). Catalysed by 5'-nucleotidase: I6G47_27095; 5'/3'-nucleotidase: surE; 5'-nucleotidase / UDP-sugar diphosphatase: I6G47_26985.
- Uridine <=> Uracil. Uridine + Orthophosphate <=> Uracil + alpha-D-Ribose 1-phosphate (R01876, EC 2.4.2.2). Catalysed by purine/pyrimidine-nucleoside phosphorylase: I6G47_00270.
- CMP => Cytidine. CMP + H2O <=> Cytidine + Orthophosphate (R00511, EC 3.1.3.5). Catalysed by 5'-nucleotidase: I6G47_27095; 5'/3'-nucleotidase: surE; 5'-nucleotidase / UDP-sugar diphosphatase: I6G47_26985.
- Cytidine <=> Cytosine. Cytidine + Orthophosphate <=> Cytosine + alpha-D-Ribose 1-phosphate (R02296, EC 2.4.2.2). Catalysed by purine/pyrimidine-nucleoside phosphorylase: I6G47_00270.
- dCTP => dCMP. dCTP + H2O <=> dCMP + Diphosphate (R01668, EC 3.6.1.12). Catalysed by dCTP diphosphatase: I6G47_08300.
- dUMP => dUDP. ATP + dUMP <=> ADP + dUDP (R02098, EC 2.7.4.9). Catalysed by dTMP kinase: I6G47_06730.
- dUMP => Deoxyuridine. dUMP + H2O <=> Deoxyuridine + Orthophosphate (R02102, EC 3.1.3.5). Catalysed by 5'-nucleotidase: I6G47_27095; 5'/3'-nucleotidase: surE; 5'-nucleotidase / UDP-sugar diphosphatase: I6G47_26985.
- dCMP => Deoxycytidine. dCMP + H2O <=> Deoxycytidine + Orthophosphate (R01664, EC 3.1.3.5). Catalysed by 5'-nucleotidase: I6G47_27095; 5'/3'-nucleotidase: surE; 5'-nucleotidase / UDP-sugar diphosphatase: I6G47_26985.
- dCTP => dUTP. dCTP + H2O <=> dUTP + Ammonia (R02325, EC 3.5.4.13). Catalysed by dCTP deaminase: I6G47_13805.
- dTMP => Thymidine. dTMP + H2O <=> Thymidine + Orthophosphate (R01569, EC 3.1.3.5). Catalysed by 5'-nucleotidase: I6G47_27095; 5'/3'-nucleotidase: surE; 5'-nucleotidase / UDP-sugar diphosphatase: I6G47_26985.
- Thymidine <=> Thymine. Thymidine + Orthophosphate <=> Thymine + 2-Deoxy-D-ribose 1-phosphate (R01570, EC 2.4.2.2). Catalysed by purine/pyrimidine-nucleoside phosphorylase: I6G47_00270.
- dTTP => dTMP. dTTP + H2O <=> dTMP + Diphosphate (R11323, EC 3.6.1.-). Catalysed by nucleoside triphosphate pyrophosphatase: maf (I6G47_06360).
- Adenosine <=> AMP. ATP + Adenosine <=> ADP + AMP (R00185, EC 2.7.1.20). Catalysed by adenosine kinase: I6G47_17160.
- Adenosine <=> Adenine. Adenosine + Orthophosphate <=> Adenine + alpha-D-Ribose 1-phosphate (R01561, EC 2.4.2.1). Catalysed by purine-nucleoside phosphorylase: deoD; purine-nucleoside/S-methyl-5'-thioadenosine phosphorylase / adenosine deaminase: I6G47_06090; purine/pyrimidine-nucleoside phosphorylase: I6G47_00270.
- Xanthosine 5'-phosphate => Xanthosine. Xanthosine 5'-phosphate + H2O <=> Xanthosine + Orthophosphate (R02719, EC 3.1.3.5). Catalysed by 5'-nucleotidase: I6G47_27095; 5'/3'-nucleotidase: surE; 5'-nucleotidase / UDP-sugar diphosphatase: I6G47_26985.
- Xanthosine <=> Xanthine. Xanthosine + Orthophosphate <=> Xanthine + alpha-D-Ribose 1-phosphate (R02297, EC 2.4.2.1). Catalysed by purine-nucleoside phosphorylase: deoD; purine/pyrimidine-nucleoside phosphorylase: I6G47_00270.
- UTP => UMP. UTP + H2O <=> UMP + Diphosphate (R00662, EC 3.6.1.-). Catalysed by nucleoside triphosphate pyrophosphatase: maf; UTP pyrophosphatase: I6G47_10555.
- CTP => CMP. CTP + H2O <=> CMP + Diphosphate (R00515, EC 3.6.1.-). Catalysed by nucleoside triphosphate pyrophosphatase: maf.
- XTP => Xanthosine 5'-phosphate. XTP + H2O <=> Xanthosine 5'-phosphate + Diphosphate (R02720, EC 3.6.1.66). Catalysed by XTP/dITP diphosphohydrolase: rdgB (I6G47_14395).
- dIDP <=> dITP. ATP + dIDP <=> ADP + dITP (R03530, EC 2.7.4.6). Catalysed by nucleoside-diphosphate kinase: ndk.
- dITP => 2'-Deoxyinosine 5'-phosphate. dITP + H2O <=> 2'-Deoxyinosine 5'-phosphate + Diphosphate (R03531, EC 3.6.1.66). Catalysed by XTP/dITP diphosphohydrolase: rdgB.
- 2'-Deoxyinosine 5'-phosphate => Deoxyinosine. 2'-Deoxyinosine 5'-phosphate + H2O <=> Deoxyinosine + Orthophosphate (R12958, EC 3.1.3.5). Catalysed by 5'-nucleotidase: I6G47_27095; 5'/3'-nucleotidase: surE; 5'-nucleotidase / UDP-sugar diphosphatase: I6G47_26985.
- Deoxyinosine <=> Hypoxanthine. Deoxyinosine + Orthophosphate <=> Hypoxanthine + 2-Deoxy-D-ribose 1-phosphate (R02748, EC 2.4.2.1). Catalysed by purine-nucleoside phosphorylase: deoD.
- IDP <=> ITP. ATP + IDP <=> ADP + ITP (R00722, EC 2.7.4.6). Catalysed by nucleoside-diphosphate kinase: ndk.
- dAMP <=> dADP. ATP + dAMP <=> ADP + dADP (R01547, EC 2.7.4.3). Catalysed by adenylate kinase: adk.
- dAMP => Deoxyadenosine. dAMP + H2O <=> Deoxyadenosine + Orthophosphate (R02088, EC 3.1.3.5). Catalysed by 5'-nucleotidase: I6G47_27095; 5'/3'-nucleotidase: surE; 5'-nucleotidase / UDP-sugar diphosphatase: I6G47_26985.
- Deoxyadenosine <=> Adenine. Deoxyadenosine + Orthophosphate <=> Adenine + 2-Deoxy-D-ribose 1-phosphate (R02557, EC 2.4.2.1). Catalysed by purine-nucleoside phosphorylase: deoD.

## Modules complete in this genome
- Adenine ribonucleotide biosynthesis, IMP => ADP,ATP (M00049)
- Guanine ribonucleotide biosynthesis, IMP => GDP,GTP (M00050)
- Pyrimidine ribonucleotide biosynthesis, UMP => UDP/UTP,CDP/CTP (M00052)
- Deoxyribonucleotide biosynthesis, ADP/GDP/CDP/UDP => dATP/dGTP/dCTP/dUTP (M00053)
- Pyrimidine deoxyribonucleotide biosynthesis, UDP => dTTP (M00938)
- Guanine ribonucleotide degradation, GMP => Urate (M00959)
- Adenine ribonucleotide degradation, AMP => Urate (M00958)
